A KEGG organism pathway
Organism: Yersinia intermedia (Prokaryotes > Bacteria > Enterobacteria > Yersinia)
The steps and any description are KEGG's general ones. This genome's genes are matched to them by orthology.

[Reaction sequence 1]
Step 1: D-Fructose 6-phosphate => D-Glucosamine 6-phosphate. L-Glutamine + D-Fructose 6-phosphate <=> L-Glutamate + D-Glucosamine 6-phosphate (R00768, EC 2.6.1.16). Catalysed by glutamine---fructose-6-phosphate transaminase (isomerizing): glmS (CH53_1766).
Step 2: D-Glucosamine 6-phosphate => alpha-D-Glucosamine 1-phosphate. alpha-D-Glucosamine 1-phosphate <=> D-Glucosamine 6-phosphate (R02060, EC 5.4.2.10). Catalysed by phosphoglucosamine mutase: glmM (CH53_1285).
Step 3: alpha-D-Glucosamine 1-phosphate => N-Acetyl-alpha-D-glucosamine 1-phosphate. Acetyl-CoA + alpha-D-Glucosamine 1-phosphate <=> CoA + N-Acetyl-alpha-D-glucosamine 1-phosphate (R05332, EC 2.3.1.157). Catalysed by bifunctional UDP-N-acetylglucosamine pyrophosphorylase / glucosamine-1-phosphate N-acetyltransferase: glmU (CH53_1767).
Step 4: N-Acetyl-alpha-D-glucosamine 1-phosphate => UDP-N-acetyl-alpha-D-glucosamine. UTP + N-Acetyl-alpha-D-glucosamine 1-phosphate <=> Diphosphate + UDP-N-acetyl-alpha-D-glucosamine (R00416, EC 2.7.7.23). Catalysed by bifunctional UDP-N-acetylglucosamine pyrophosphorylase / glucosamine-1-phosphate N-acetyltransferase: glmU.
Step 5: UDP-N-acetyl-alpha-D-glucosamine => UDP-N-acetyl-3-(1-carboxyvinyl)-D-glucosamine. Phosphoenolpyruvate + UDP-N-acetyl-alpha-D-glucosamine <=> UDP-N-acetyl-3-(1-carboxyvinyl)-D-glucosamine + Orthophosphate (R00660, EC 2.5.1.7). Catalysed by UDP-N-acetylglucosamine 1-carboxyvinyltransferase: murA (CH53_2258).
Step 6: UDP-N-acetyl-3-(1-carboxyvinyl)-D-glucosamine => UDP-N-acetylmuramate. UDP-N-acetylmuramate + NAD+ <=> UDP-N-acetyl-3-(1-carboxyvinyl)-D-glucosamine + NADH + H+ (R03191, EC 1.3.1.98). Catalysed by UDP-N-acetylmuramate dehydrogenase: murB (CH53_2080). Alternatively: UDP-N-acetylmuramate + NADP+ <=> UDP-N-acetyl-3-(1-carboxyvinyl)-D-glucosamine + NADPH + H+ (R03192, EC 1.3.1.98). Catalysed by UDP-N-acetylmuramate dehydrogenase: murB.

[Reaction sequence 2]
Step 1: Sedoheptulose 7-phosphate <=> D-glycero-beta-D-manno-Heptose 7-phosphate (R05645, EC 5.3.1.28). Catalysed by D-sedoheptulose 7-phosphate isomerase: gmhA (CH53_2784).
Step 2: D-glycero-beta-D-manno-Heptose 7-phosphate => D-glycero-beta-D-manno-Heptose 1,7-bisphosphate. ATP + D-glycero-beta-D-manno-Heptose 7-phosphate <=> ADP + D-glycero-beta-D-manno-Heptose 1,7-bisphosphate (R05646, EC 2.7.1.167). Catalysed by D-beta-D-heptose 7-phosphate kinase / D-beta-D-heptose 1-phosphate adenosyltransferase: rfaE1 (CH53_2336).
Step 3: D-glycero-beta-D-manno-Heptose 1,7-bisphosphate => D-glycero-beta-D-manno-Heptose 1-phosphate. D-glycero-beta-D-manno-Heptose 1,7-bisphosphate + H2O <=> D-glycero-beta-D-manno-Heptose 1-phosphate + Orthophosphate (R05647, EC 3.1.3.82). Catalysed by D-glycero-D-manno-heptose 1,7-bisphosphate phosphatase: gmhB (CH53_2752).
Step 4: D-glycero-beta-D-manno-Heptose 1-phosphate => ADP-D-glycero-beta-D-manno-heptose. ATP + D-glycero-beta-D-manno-Heptose 1-phosphate <=> Diphosphate + ADP-D-glycero-beta-D-manno-heptose (R05644, EC 2.7.7.70). Catalysed by D-beta-D-heptose 7-phosphate kinase / D-beta-D-heptose 1-phosphate adenosyltransferase: rfaE1.
Step 5: ADP-D-glycero-beta-D-manno-heptose <=> ADP-L-glycero-beta-D-manno-heptose (R05176, EC 5.1.3.20). Catalysed by ADP-L-glycero-D-manno-heptose 6-epimerase: rfaD (CH53_1867).

[Reaction sequence 3]
Step 1: D-Ribulose 5-phosphate => D-Arabinose 5-phosphate. D-Arabinose 5-phosphate <=> D-Ribulose 5-phosphate (R01530, EC 5.3.1.13). Catalysed by arabinose-5-phosphate isomerase: CH53_2250.
Step 2: D-Arabinose 5-phosphate => 3-Deoxy-D-manno-octulosonate 8-phosphate. 3-Deoxy-D-manno-octulosonate 8-phosphate + Orthophosphate <=> Phosphoenolpyruvate + D-Arabinose 5-phosphate + H2O (R03254, EC 2.5.1.55). Catalysed by 2-dehydro-3-deoxyphosphooctonate aldolase (KDO 8-P synthase): kdsA (CH53_3768).
Step 3: 3-Deoxy-D-manno-octulosonate 8-phosphate => 3-Deoxy-D-manno-octulosonate. 3-Deoxy-D-manno-octulosonate 8-phosphate + H2O <=> 3-Deoxy-D-manno-octulosonate + Orthophosphate (R03350, EC 3.1.3.45). Catalysed by 3-deoxy-D-manno-octulosonate 8-phosphate phosphatase (KDO 8-P phosphatase): kdsC (CH53_2249).
Step 4: 3-Deoxy-D-manno-octulosonate => CMP-3-deoxy-D-manno-octulosonate. CTP + 3-Deoxy-D-manno-octulosonate <=> Diphosphate + CMP-3-deoxy-D-manno-octulosonate (R03351, EC 2.7.7.38). Catalysed by 3-deoxy-manno-octulosonate cytidylyltransferase (CMP-KDO synthetase): kdsB (CH53_144).

[Reaction sequence 4]
Step 1: UDP-glucose => UDP-glucuronate. UDP-glucose + H2O + 2 NAD+ <=> UDP-glucuronate + 2 NADH + 2 H+ (R00286, EC 1.1.1.22). Catalysed by UDPglucose 6-dehydrogenase: CH53_3868.
Step 2: UDP-glucuronate => UDP-L-Ara4O. UDP-glucuronate + NAD+ <=> UDP-L-Ara4O + CO2 + NADH + H+ (R07658, EC 1.1.1.305). Catalysed by UDP-4-amino-4-deoxy-L-arabinose formyltransferase / UDP-glucuronic acid dehydrogenase (UDP-4-keto-hexauronic acid decarboxylating): CH53_4133.
Step 3: UDP-L-Ara4O => UDP-L-Ara4N. UDP-L-Ara4O + L-Glutamate <=> UDP-L-Ara4N + 2-Oxoglutarate (R07659, EC 2.6.1.87). Catalysed by UDP-4-amino-4-deoxy-L-arabinose-oxoglutarate aminotransferase: CH53_4135.
Step 4: UDP-L-Ara4N => UDP-L-Ara4FN. 10-Formyltetrahydrofolate + UDP-L-Ara4N <=> Tetrahydrofolate + UDP-L-Ara4FN (R07660, EC 2.1.2.13). Catalysed by UDP-4-amino-4-deoxy-L-arabinose formyltransferase / UDP-glucuronic acid dehydrogenase (UDP-4-keto-hexauronic acid decarboxylating): CH53_4133.
Step 5: UDP-L-Ara4FN => Undecaprenyl phosphate alpha-L-Ara4FN. UDP-L-Ara4FN + di-trans,poly-cis-Undecaprenyl phosphate <=> Undecaprenyl phosphate alpha-L-Ara4FN + UDP (R07661, EC 2.4.2.53). Catalysed by undecaprenyl-phosphate 4-deoxy-4-formamido-L-arabinose transferase: CH53_4134.
Step 6: Undecaprenyl phosphate alpha-L-Ara4FN => Undecaprenyl phosphate alpha-L-Ara4N. Undecaprenyl phosphate alpha-L-Ara4FN + H2O <=> Undecaprenyl phosphate alpha-L-Ara4N + Formate (R07662, EC 3.5.1.-). Catalysed by undecaprenyl phosphate-alpha-L-ara4FN deformylase: CH53_4132.

[Reaction sequence 5]
Step 1: D-Glucose 1-phosphate => dTDP-glucose. dTTP + D-Glucose 1-phosphate <=> Diphosphate + dTDP-glucose (R02328, EC 2.7.7.24). Catalysed by glucose-1-phosphate thymidylyltransferase: rfbA (CH53_1977).
Step 2: dTDP-glucose => dTDP-4-oxo-6-deoxy-D-glucose. dTDP-glucose <=> dTDP-4-oxo-6-deoxy-D-glucose + H2O (R06513, EC 4.2.1.46). Catalysed by dTDP-glucose 4,6-dehydratase: rfbB (CH53_1976).
Step 3: dTDP-4-oxo-6-deoxy-D-glucose => dTDP-4-amino-4,6-dideoxy-D-galactose. dTDP-4-amino-4,6-dideoxy-D-galactose + 2-Oxoglutarate <=> dTDP-4-oxo-6-deoxy-D-glucose + L-Glutamate (R04438, EC 2.6.1.59). Catalysed by dTDP-4-amino-4,6-dideoxygalactose transaminase: wecE (CH53_1979).
Step 4: dTDP-4-amino-4,6-dideoxy-D-galactose => dTDP-4-acetamido-4,6-dideoxy-alpha-D-galactose. Acetyl-CoA + dTDP-4-amino-4,6-dideoxy-D-galactose <=> CoA + dTDP-4-acetamido-4,6-dideoxy-alpha-D-galactose (R10142, EC 2.3.1.210). Catalysed by dTDP-4-amino-4,6-dideoxy-D-galactose acyltransferase: wecD (CH53_1978).

[Reaction sequence 6]
Step 1: alpha-D-Glucose => alpha-D-Glucose 6-phosphate. ATP + alpha-D-Glucose <=> ADP + alpha-D-Glucose 6-phosphate (R01786, EC 2.7.1.2). Catalysed by glucokinase: glk (CH53_504).
Step 2: alpha-D-Glucose 6-phosphate => D-Glucose 1-phosphate. D-Glucose 1-phosphate <=> alpha-D-Glucose 6-phosphate (R00959, EC 5.4.2.2). Catalysed by phosphoglucomutase: pgm (CH53_3119).
Step 3: D-Glucose 1-phosphate => UDP-glucose. UTP + D-Glucose 1-phosphate <=> Diphosphate + UDP-glucose (R00289, EC 2.7.7.9). Catalysed by UTP--glucose-1-phosphate uridylyltransferase: galU (CH53_3323), galU (CH53_3324); UTP---glucose-1-phosphate uridylyltransferase: CH53_82.

[Reaction sequence 7]
Step 1: D-Fructose 6-phosphate <=> D-Mannose 6-phosphate. D-Mannose 6-phosphate <=> D-Fructose 6-phosphate (R00772, EC 5.3.1.8). Catalysed by mannose-6-phosphate isomerase: manA (CH53_3960).
Step 2: D-Mannose 6-phosphate <=> D-Mannose 1-phosphate (R01818, EC 5.4.2.8). Catalysed by phosphomannomutase: CH53_3308.
Step 3: D-Mannose 1-phosphate => GDP-mannose. GTP + D-Mannose 1-phosphate <=> Diphosphate + GDP-mannose (R00885, EC 2.7.7.13). Catalysed by mannose-1-phosphate guanylyltransferase: CH53_82; mannose-1-phosphate guanylyltransferase: CH53_3307.

[Reaction sequence 8]
Step 1: GDP-mannose => GDP-4-dehydro-6-deoxy-D-mannose. GDP-mannose <=> GDP-4-dehydro-6-deoxy-D-mannose + H2O (R00888, EC 4.2.1.47). Catalysed by GDPmannose 4,6-dehydratase: gmd (CH53_3319).
Step 2: GDP-4-dehydro-6-deoxy-D-mannose => GDP-6-deoxy-D-talose. GDP-6-deoxy-D-talose + NAD+ <=> GDP-4-dehydro-6-deoxy-D-mannose + NADH + H+ (R03396, EC 1.1.1.135). Catalysed by GDP-6-deoxy-D-talose 4-dehydrogenase: CH53_3320. Alternatively: GDP-6-deoxy-D-talose + NADP+ <=> GDP-4-dehydro-6-deoxy-D-mannose + NADPH + H+ (R03398, EC 1.1.1.135). Catalysed by GDP-6-deoxy-D-talose 4-dehydrogenase: CH53_3320.

[Reaction sequence 9]
Step 1: alpha-D-Galactose => alpha-D-Galactose 1-phosphate. ATP + alpha-D-Galactose <=> ADP + alpha-D-Galactose 1-phosphate (R01092, EC 2.7.1.6). Catalysed by galactokinase: galK (CH53_3171).
Step 2: alpha-D-Galactose 1-phosphate => UDP-alpha-D-galactose. UDP-glucose + alpha-D-Galactose 1-phosphate <=> D-Glucose 1-phosphate + UDP-alpha-D-galactose (R00955, EC 2.7.7.12). Catalysed by UDPglucose--hexose-1-phosphate uridylyltransferase: galT (CH53_3172).

[Reaction sequence 10]
Step 1: UDP-N-acetyl-alpha-D-glucosamine <=> UDP-N-acetyl-D-mannosamine (R00420, EC 5.1.3.14). Catalysed by UDP-N-acetylglucosamine 2-epimerase (non-hydrolysing): CH53_1974.
Step 2: UDP-N-acetyl-D-mannosamine => UDP-N-acetyl-D-mannosaminouronate. UDP-N-acetyl-D-mannosamine + 2 NAD+ + H2O <=> UDP-N-acetyl-D-mannosaminouronate + 2 NADH + 2 H+ (R03317, EC 1.1.1.336). Catalysed by UDP-N-acetyl-D-mannosaminuronic acid dehydrogenase: CH53_1975.

[Reaction sequence 11 (genes listed for only part of it)]
Step 1: Sedoheptulose 7-phosphate <=> D-glycero-alpha-D-manno-Heptose 7-phosphate (R09769, EC 5.3.1.28). Catalysed by D-sedoheptulose 7-phosphate isomerase: gmhA.
Step 2: D-glycero-alpha-D-manno-Heptose 7-phosphate => D-glycero-alpha-D-manno-Heptose 1,7-bisphosphate. Reaction R09770. No gene is listed for this step.
Step 3: D-glycero-alpha-D-manno-Heptose 1,7-bisphosphate => D-glycero-alpha-D-manno-Heptose 1-phosphate. D-glycero-alpha-D-manno-Heptose 1,7-bisphosphate + H2O <=> D-glycero-alpha-D-manno-Heptose 1-phosphate + Orthophosphate (R09771, EC 3.1.3.83). Catalysed by D-glycero-D-manno-heptose 1,7-bisphosphate phosphatase: gmhB.
Step 4: D-glycero-alpha-D-manno-Heptose 1-phosphate => GDP-D-glycero-alpha-D-manno-heptose. Reaction R09772. No gene is listed for this step.

[Further reactions]
- UDP-N-acetyl-alpha-D-glucosamine => UDP-2-acetamido-4-dehydro-2,6-dideoxyglucose. UDP-N-acetyl-alpha-D-glucosamine <=> UDP-2-acetamido-4-dehydro-2,6-dideoxyglucose + H2O (R10266, EC 4.2.1.135). Catalysed by UDP-N-acetylglucosamine 4,6-dehydratase: CH53_2912.
- 1,6-Anhydro-N-acetyl-beta-muramate => N-Acetylmuramic acid 6-phosphate. ATP + 1,6-Anhydro-N-acetyl-beta-muramate + H2O <=> ADP + N-Acetylmuramic acid 6-phosphate (R12755, EC 2.7.1.170). Catalysed by anhydro-N-acetylmuramic acid kinase: CH53_4082.
- N-Acetyl-D-glucosamine => N-Acetyl-D-glucosamine 6-phosphate. ATP + N-Acetyl-D-glucosamine <=> ADP + N-Acetyl-D-glucosamine 6-phosphate (R01201, EC 2.7.1.59). Catalysed by N-acetylglucosamine kinase: CH53_4411.
- UDP-glucose <=> UDP-alpha-D-galactose (R00291, EC 5.1.3.2). Catalysed by UDP-glucose 4-epimerase: galE (CH53_2914), galE (CH53_3173).
- D-Glucose 1-phosphate => ADP-glucose. ATP + D-Glucose 1-phosphate <=> Diphosphate + ADP-glucose (R00948, EC 2.7.7.27). Catalysed by glucose-1-phosphate adenylyltransferase: glgC (CH53_1578), glgC (CH53_3516).
- alpha-D-Glucose 6-phosphate <=> D-Fructose 6-phosphate (R13199, EC 5.3.1.9). Catalysed by glucose-6-phosphate isomerase: pgi (CH53_2139).
- D-Fructose => D-Fructose 6-phosphate. ATP + D-Fructose <=> ADP + D-Fructose 6-phosphate (R00760, EC 2.7.1.4). Catalysed by fructokinase: CH53_1135, CH53_2524, CH53_2818.

Name of this pathway: Biosynthesis of nucleotide sugars - Yersinia intermedia
KEGG pathway yin01250
Class: Pathway map

[Modules complete in this genome]
- CMP-KDO biosynthesis, ribulose-5P => CMP-KDO (M00063)
- ADP-LDmanHep biosynthesis, sedoheptulose-7P => ADP-LDmanHep (M00064)
- UDP-Glc biosynthesis, Glc => UDP-Glc (M00549)
- Und-P-alpha-L-Ara4N biosynthesis, UDP-Glc => UDP-L-Ara4FN => Und-P-alpha-L-Ara4N (M00761)
- UDP-Gal biosynthesis, Gal => UDP-Gal (M00554)
- UDP-GlcNAc biosynthesis, prokaryotes, Fru-6P => UDP-GlcNAc (M00909)
- UDP-MurNAc biosynthesis, Fru-6P => UDP-MurNAc (M00995)
- UDP-ManNAcA biosynthesis, UDP-GlcNAc => UDP-ManNAcA (M01014)
- dTDP-D-Fuc4NAc biosynthesis, Glc-1P => dTDP-D-Fuc4NAc (M01025)
- GDP-Man biosynthesis, Fru-6P => GDP-Man (M01000)
- GDP-6-deoxy-Tal biosynthesis, GDP-Man => GDP-6-deoxy-Tal (M01019)
